One subsystem of 1496.6058.PATRIC.KEGGprot.bhi (csbl/cdifficile_diet_interactions), a genome-scale metabolic model of an organism or community that the file does not name: 39 reactions and 46 genes.
The model file names no subsystems; reactions are grouped by the subsystem or pathway that their identifiers have in BiGG, VMH, KEGG or MetaCyc, so a group may be only a fragment of its pathway.
Identifiers like cdf:CD630_34230 are KEGG genes, often of other species, which seem to stand in for this genome's matching genes.

1. precorrin-6Y:NADP+ oxidoreductase, EC 1.3.1.54
   NADP + Precorrin 6B ⇌ Precorrin 6A + NADPH + H+  (cytosol)
   Genes: cdf:CD630_34230

2. threonine-phosphate synthase, EC 2.7.1.-, 2.7.1.177
   L-Threonine + ATP ⇌ ADP + H+ + L-Threonine phosphate  (cytosol)
   Genes: cdf:CD630_34310

3. L-threonine-O-3-phosphate carboxy-lyase, EC 4.1.1.81
   L-Threonine phosphate + H+ → CO2 + (R)-1-Aminopropan-2-yl phosphate  (cytosol)
   Genes: cdc:CD196_2533 or cdf:CD630_34320

4. Adenosylcobinamide-Phosphate Synthase, EC 6.3.1.10
   (R)-1-Aminopropan-2-yl phosphate + Adenosylcobyric acid + ATP ⇌ Adenosyl cobinamide phosphate + ADP + Phosphate + H+  (cytosol)
   Genes: thv:ADU37_CDS17790 or cdc:CD196_3209

5. rxn04413, EC 2.7.1.156
   GTP + Adenosyl cobinamide ⇌ GDP + H+ + Adenosyl cobinamide phosphate  (cytosol)
   Genes: cdf:CD630_34380

6. Adenosyl cobinamide phosphate guanyltransferase, EC 2.7.7.62
   GTP + Adenosyl cobinamide phosphate ⇌ Adenosylcobinamide-GDP + PPi  (cytosol)
   Genes: cdf:CD630_34380 or nid:NPIRD3C_0475

7. Cobs, EC 2.7.8.26
   alpha-Ribazole + Adenosylcobinamide-GDP ⇌ H+ + GMP + Calomide  (cytosol)
   Genes: cdf:CD630_34370

8. Atp:Cob(I)Alamin Co-Beta-Adenosyltransferase, EC 2.5.1.17
   Cbl + ATP ⇌ Calomide + Triphosphate  (cytosol)
   Genes: cdc:CD196_1794

9. Adenosyl cobinamide kinase, EC 2.7.1.156
   Adenosyl cobinamide + ATP ⇌ Adenosyl cobinamide phosphate + ADP + H+  (cytosol)
   Genes: cdf:CD630_34380

10. S-Adenosyl-L-methionine:precorrin-3B C17-methyltransferase, EC 2.1.1.131
   Precorrin 3B + S-Adenosyl-L-methionine ⇌ Precorrin 4 + S-Adenosyl-homocysteine + 2 H+  (cytosol)
   Genes: cdc:CD196_3200 or fgo:C4N16_00305

11. precorrin-3B C17-methyltransferase, EC 2.1.1.131
   Cobalt-precorrin 3 + S-Adenosyl-L-methionine ⇌ Cobalt-precorrin 4 + S-Adenosyl-homocysteine + H+  (cytosol)
   Genes: cdc:CD196_3200 or fgo:C4N16_00305

12. S-Adenosyl-L-Methionine:Cobalt-Precorrin-5B (C1)-Methyltransferase, EC 2.1.1.195
   S-Adenosyl-L-methionine + Cobalt-precorrin 5B ⇌ S-Adenosyl-homocysteine + H+ + Cobalt-precorrin 6  (cytosol)
   Genes: fpa:FPR_29210 or pth:PTH_0951 or cdf:CD630_34290 or shi:Shel_21220 or fpr:FP2_02770

13. S-adenosyl-L-methionine:precorrin-4 C11 methyltransferase, EC 2.1.1.133
   S-Adenosyl-L-methionine + Precorrin 4 ⇌ Precorrin 5 + S-Adenosyl-homocysteine + H+  (cytosol)
   Genes: cdf:CD630_34260

14. Precorrin-4 C11-Methyltransferase, EC 2.1.1.133
   S-Adenosyl-L-methionine + Cobalt-precorrin 4 ⇌ S-Adenosyl-homocysteine + Cobalt-precorrin 5  (cytosol)
   Genes: cdf:CD630_34260

15. Uroporphyrinogen Methyltransferase, EC 2.1.1.107
   2 S-Adenosyl-L-methionine + UroporphyrinogenIII ⇌ Precorrin 2 + 2 S-Adenosyl-homocysteine + H+  (cytosol)
   Genes: cdc:CD196_3196

16. S-Adenosyl-L-methionine:uroporphyrin-III C-methyltransferase, EC 1.3.1.76
   NAD + Precorrin 2 ⇌ NADH + 2 H+ + Sirohydrochlorin  (cytosol)
   Genes: cdc:CD196_3194

17. Anaerobic Cobalt Chelatase, EC 4.99.1.3
   Co2+ + Sirohydrochlorin ⇌ Cobalt-precorrin 2 + 2 H+  (cytosol)
   Genes: kal:KALB_1452 or cdf:CD630_34220

18. Sirohydrochlorin Ferrochelatase, EC 4.99.1.4
   Sirohydrochlorin + Fe2+ ⇌ Siroheme + 2 H+  (cytosol)
   Genes: cdc:CD196_3194

19. Cobalt-Precorrin5A Hydrolase, EC 3.7.1.12
   Cobalt-precorrin 5 + H2O ⇌ Cobalt-precorrin 5B + H+ + Acetaldehyde  (cytosol)
   Genes: cdc:CD196_3201

20. precorrin-6A reductase, EC 1.3.1.54
   Cobalt-precorrin 6 + NADPH + 2 H+ ⇌ Cobalt-precorrin 6B + NADP  (cytosol)
   Genes: cdf:CD630_34230

21. adenosylcobyric acid synthase (glutamine-hydrolysing), EC 6.3.5.10
   Adenosyl cobyrinate diamide + 4 H2O + 4 ATP + 4 L-Glutamine ⇌ Adenosylcobyric acid + 4 ADP + 4 Phosphate + 4 L-Glutamate + 4 H+  (cytosol)
   Genes: cdf:CD630_34350

22. Cobyrinate:L-Glutamine Amido-Ligase (Adp-Forming), EC 6.3.5.11
   Cobyrinate + 2 H2O + 2 ATP + 2 L-Glutamine ⇌ Cob(II)yrinate diamide + 2 ADP + 2 Phosphate + 2 L-Glutamate + 2 H+  (cytosol)
   Genes: cdc:CD196_3210

23. rxn06887, EC 6.3.5.9
   Hydrogenobyrinate + 2 H2O + 2 ATP + 2 L-Glutamine ⇌ Hydrogenobyrinate diamide + 2 ADP + 2 Phosphate + 2 L-Glutamate + 2 H+  (cytosol)
   Genes: cdc:CD196_3210

24. Hydrogenobyrinic-Acid-A,C-Diamide:Cobalt Cobalt-Ligase (Adp-Forming), EC 6.6.1.2
   H2O + ATP + Co2+ + Hydrogenobyrinate diamide ⇌ ADP + Phosphate + 5 H+ + Cob(II)yrinate diamide  (cytosol)
   Genes: ruk:A4V00_03225

25. adenosylcobyric acid:(R)-1-aminopropan-2-ol ligase (ADP-forming), EC 6.3.1.10
   1-Aminopropan-2-ol + ATP + Adenosylcobyric acid ⇌ Adenosyl cobinamide + ADP + Phosphate + H+  (cytosol)
   Genes: thv:ADU37_CDS17790 or cdc:CD196_3209

26. (S)-4-Amino-5-oxopentanoate 4,5-aminomutase, EC 5.4.3.8
   L-Glutamate1-semialdehyde ⇌ 5-Aminolevulinate  (cytosol)
   Genes: ncn:BZZ01_15460

27. 5-Aminolevulinate hydro-lyase(adding 5-aminolevulinate and, EC 4.2.1.24
   2 5-Aminolevulinate → 2 H2O + H+ + Porphobilinogen  (cytosol)
   Genes: cdf:CD630_34190

28. (4-[2-carboxyethyl]-3-[carboxymethyl]pyrrol-2-yl)methyltransferase (hydrolysing), EC 2.5.1.61, 4.3.1.8
   4 Porphobilinogen + H2O → 4 NH3 + Hydroxymethylbilane  (cytosol)
   Genes: cdc:CD196_3197

29. Hydroxymethylbilane hydro-lyase(cyclizing), EC 4.2.1.75
   Hydroxymethylbilane ⇌ UroporphyrinogenIII + H2O  (cytosol)
   Genes: ial:IALB_0540 or cdc:CD196_3196

30. Uroporphyrinogen Iii Decarboxylase, EC 4.1.1.37
   4 H+ + UroporphyrinogenIII → 4 CO2 + CoproporphyrinogenIII  (cytosol)
   Genes: cdc:CD196_1655

31. Coproporphyrinogen-Iii:S-Adenosyl-L-Methionine Oxidoreductase(Decarboxylating), EC 1.3.98.3, 1.3.99.22
   2 S-Adenosyl-L-methionine + CoproporphyrinogenIII ⇌ 2 L-Methionine + ProtoporphyrinogenIX + 2 5'-Deoxyadenosine + 2 CO2  (cytosol)
   Genes: grl:LPB144_08830 or roc:HF520_03170 or hhl:Halha_1844 or dca:Desca_0473

32. protoporphyrinogen IX:menaquinone oxidoreductase, EC 1.3.5.3
   ProtoporphyrinogenIX + 3 mql7 ⇌ Protoporphyrin + 3 Menaquinol  (cytosol)
   Genes: cdf:CD630_16790 or mhaz:BHR79_08075

33. Magnesium-protoporphyrin IX chelatase, EC 6.6.1.1
   Mg + H2O + ATP + Protoporphyrin ⇌ Mg-protoporphyrin IX + ADP + Phosphate + 3 H+  (cytosol)
   Genes: cyb:CYB_0714

34. Ferroxidase, Iron Ii:Oxygen Oxidoreductase, EC 1.16.3.1
   4 Fe2+ + O2 + 4 H+ ⇌ 4 fe3 + 2 H2O  (cytosol)
   Genes: tep:TepRe1_0133 or saci:Sinac_7157 or hcv:FTV88_2344 or cdf:CD630_28650

35. precorrin-8X methylmutase, EC 5.4.1.2, 5.4.99.60
   Cobalt-precorrin 8 ⇌ H+ + Cobyrinate  (cytosol)
   Genes: cdf:CD630_34300

36. Precorrin 8X 11,12-methylmutase, EC 5.4.1.2, 5.4.99.61
   Precorrin 8 + 3 H+ ⇌ Hydrogenobyrinate  (cytosol)
   Genes: cdf:CD630_34300

37. CobT, EC 2.4.2.21
   Dimethylbenzimidazole + Nicotinate ribonucleotide ⇌ H+ + Niacin + alpha-Ribazole 5'-phosphate  (cytosol)
   Genes: cdf:CD630_34390

38. alpha-ribazole 5-phosphate phosphatase, EC 3.1.3.73
   alpha-Ribazole 5'-phosphate + H2O → alpha-Ribazole + Phosphate  (cytosol)
   Genes: thep:DYI95_010310 or cdc:CD196_3212

39. RXN-10642, EC 4.1.1.37
   UroporphyrinogenI + 4 H+ → CoproporphyrinogenI + 4 CO2  (cytosol)
   Genes: cdc:CD196_1655

Genes: cdf:CD630_34230, grl:LPB144_08830, roc:HF520_03170, hhl:Halha_1844, dca:Desca_0473, thep:DYI95_010310, cdc:CD196_3212, cdc:CD196_3201, thv:ADU37_CDS17790, cdc:CD196_3209, cdc:CD196_2533, cdf:CD630_34320, kal:KALB_1452, cdf:CD630_34220, ial:IALB_0540, cdc:CD196_3196, cdf:CD630_34310, cdc:CD196_3197, cdf:CD630_34380, nid:NPIRD3C_0475, cdc:CD196_1794, cdc:CD196_3200, fgo:C4N16_00305, cdf:CD630_16790, mhaz:BHR79_08075, cyb:CYB_0714, fpa:FPR_29210, pth:PTH_0951, cdf:CD630_34290, shi:Shel_21220, fpr:FP2_02770, cdf:CD630_34350, ncn:BZZ01_15460, cdc:CD196_3210, tep:TepRe1_0133, saci:Sinac_7157, hcv:FTV88_2344, cdf:CD630_28650, cdf:CD630_34300, cdf:CD630_34190, cdf:CD630_34260, cdf:CD630_34390, cdf:CD630_34370, cdc:CD196_3194, cdc:CD196_1655, ruk:A4V00_03225

Subsystem: Porphyrin and chlorophyll metabolism